Anaplerotic Reactions in Escherichia coli str. K-12 substr. MG1655
Subsystem of Reference model ecol, a genome-scale metabolic model of Escherichia coli str. K-12 substr. MG1655. It holds 8 reactions and 10 genes.
The model file names no subsystems; reactions are grouped by the subsystem or pathway that their identifiers have in BiGG, VMH, KEGG or MetaCyc, so a group may be only a fragment of its pathway.

1. Isocitrate lyase, EC 4.1.3.1
   Isocitrate => Glyoxylate + Succinate  (cytoplasm)
   Genes: aceA [b4015]

2. malate synthase, EC 4.1.3.2
   Acetyl-CoA + Glyoxylate + H2O => Coenzyme A + H+ + L-Malate  (cytoplasm)
   Genes: aceB [b4014] or glcB [b2976]

3. malic enzyme (NAD), EC 1.1.1.38
   L-Malate + Nicotinamide adenine dinucleotide => CO2 + Nicotinamide adenine dinucleotide - reduced + Pyruvate  (cytoplasm)
   Genes: maeA [b1479]

4. malic enzyme (NADP), EC 1.1.1.40
   L-Malate + Nicotinamide adenine dinucleotide phosphate => CO2 + Nicotinamide adenine dinucleotide phosphate - reduced + Pyruvate  (cytoplasm)
   Genes: maeB [b2463]

5. inorganic diphosphatase, EC 3.6.1.1
   H2O + Diphosphate => H+ + 2 Phosphate  (cytoplasm)
   Genes: umpG [b2744] or ppa [b4226] or ppx [b2502]

6. inorganic triphosphatase, EC 3.6.1.1
   H2O + Inorganic triphosphate => H+ + Phosphate + Diphosphate  (cytoplasm)
   Genes: ppx [b2502] or umpG [b2744]

7. phosphoenolpyruvate carboxylase, EC 4.1.1.31
   CO2 + H2O + Phosphoenolpyruvate => H+ + Oxaloacetate + Phosphate  (cytoplasm)
   Genes: ppc [b3956]

8. phosphoenolpyruvate carboxykinase, EC 4.1.1.49
   ATP + Oxaloacetate => ADP + CO2 + Phosphoenolpyruvate  (cytoplasm)
   Genes: pck [b3403]

Genes: aceA, aceB, glcB, maeA, maeB, umpG, ppa, ppx, ppc, pck